One subsystem of 1235997.0 (lanl/friendlyNets), a genome-scale metabolic model of Hydrobacter penzbergensis: 26 reactions and 21 genes.
The model file names no subsystems; reactions are grouped by the subsystem or pathway that their identifiers have in BiGG, VMH, KEGG or MetaCyc, so a group may be only a fragment of its pathway.

- trans-4-Hydroxy-L-proline <-> cis-4-Hydroxy-D-proline in the cytosol. trans-4-Hydroxy-L-proline 2-epimerase (EC 5.1.1.8), encoded by SDW49751.1.
- 2,5-Dioxopentanoate + NH3 -> 1-Pyrroline-4-hydroxy-2-carboxylate + H2O + H+ in the cytosol. 1-Pyrroline-4-hydroxy-2-carboxylate aminohydrolase (decyclizing) (EC 3.5.4.22), encoded by SDW49822.1.
- Carbamoylphosphate + N2-Succinyl-L-ornithine + H+ -> N-Succinyl-L-citrulline + Phosphate in the cytosol. carbamoyl-phosphate:N2-succinyl-L-ornithine carbamoyltransferase (EC 2.1.3.11), encoded by SDW60972.1.
- H2O + L-Arginine -> Citrulline + NH3 in the cytosol. L-Arginine iminohydrolase (EC 3.5.3.6), encoded by SDX39848.1.
- N-Acetyl-L-citrulline + H2O <-> Acetate + Citrulline in the cytosol. N-acetyl-L-citrulline amidohydrolase (EC 3.5.1.16), encoded by SDX12286.1.
- N-Acetylornithine + H2O <-> Ornithine + Acetate in the cytosol. N2-Acetyl-L-ornithine amidohydrolase (EC 3.5.1.14, 3.5.1.16), encoded by SDX12286.1.
- 2-Oxoglutarate + Ornithine <-> L-Glutamate + L-Glutamate5-semialdehyde in the cytosol. L-Ornithine:2-oxo-acid aminotransferase (EC 2.6.1.13), encoded by SDW46477.1.
- L-Glutamate + ATP -> L-Glutamyl 5-phosphate + ADP in the cytosol. ATP:L-glutamate 5-phosphotransferase (EC 2.7.2.11), encoded by SDW54358.1.
- NADPH + H+ + L-Glutamyl 5-phosphate -> L-Glutamate5-semialdehyde + NADP + Phosphate in the cytosol. L-glutamate-5-semialdehyde:NADP+ 5-oxidoreductase (phosphorylating) (EC 1.2.1.41), encoded by SDW54310.1.
- H2O + NAD + L-Glutamate5-semialdehyde -> NADH + L-Glutamate + 2 H+ in the cytosol. L-Glutamate 5-semialdehyde:NAD+ oxidoreductase (EC 1.2.1.88, 1.5.1.12), encoded by SDX22632.1.
- Acetyl-CoA + L-Glutamate -> N-Acetyl-L-glutamate + CoA + H+ in the cytosol. Acetyl-CoA:L-glutamate N-acetyltransferase (EC 2.3.1.1), encoded by SDX65257.1 or SDW35057.1 or SDW68745.1.
- L-Glutamate5-semialdehyde -> H2O + H+ + 1-Pyrroline-5-carboxylate in the cytosol. L-glutamate 5-semialdehyde dehydratase (spontaneous), no gene assigned.
- NADP + L-Proline <-> 1-Pyrroline-5-carboxylate + NADPH + 2 H+ in the cytosol. L-Proline:NADP+ 5-oxidoreductase (EC 1.5.1.2), encoded by SDW32972.1.
- NAD + L-Proline <-> NADH + 2 H+ + 1-Pyrroline-5-carboxylate in the cytosol. L-Proline:NAD+ 5-oxidoreductase (EC 1.5.1.2), encoded by SDW32972.1.
- Ornithine + H+ -> CO2 + Putrescine in the cytosol. L-ornithine carboxy-lyase (putrescine-forming) (EC 4.1.1.17), no gene assigned.
- NADPH + H+ + Putrescine + L-Aspartate4-semialdehyde -> H2O + NADP + (2S)-2-amino-5-[(3-aminopropyl)amino]pentanoate in the cytosol. carboxyspermidine:NADP+ oxidoreductase (EC 1.5.1.-, 1.5.1.43), no gene assigned.
- (2S)-2-amino-5-[(3-aminopropyl)amino]pentanoate + H+ -> CO2 + Spermidine in the cytosol. carboxyspermidine carboxy-lyase (spermidine-forming) (EC 4.1.1.-, 4.1.1.96), no gene assigned.
- Ornithine + Carbamoylphosphate -> Phosphate + H+ + Citrulline in the cytosol. Carbamoyl-phosphate:L-ornithine carbamoyltransferase (EC 2.1.3.3), no gene assigned.
- L-Arginine + H+ -> Agmatine + CO2 in the cytosol. L-arginine carboxy-lyase (agmatine-forming) (EC 4.1.1.19), encoded by SDW05770.1.
- H2O + Agmatine -> Urea + Putrescine in the cytosol. Agmatine amidinohydrolase (EC 3.5.3.11), encoded by SDW05106.1.
- H2O + Agmatine -> NH3 + N-Carbamoylputrescine in the cytosol. Agmatine iminohydrolase (EC 3.5.3.12), encoded by SDX32005.1.
- N-Carbamoylputrescine + H2O + 2 H+ -> Putrescine + CO2 + NH3 in the cytosol. N-Carbamoylputrescine amidohydrolase (EC 3.5.1.53), encoded by SDX32032.1.
- 4-Aminobutanal + H2O + NADP -> GABA + NADPH + 2 H+ in the cytosol. 4-Aminobutyraldehyde:NAD+ oxidoreductase (EC 1.2.1.3), encoded by SDX48465.1.
- H2O + NAD + 4-Aminobutanal -> NADH + 2 H+ + GABA in the cytosol. 4-aminobutanal:NAD+ 1-oxidoreductase (EC 1.2.1.-, 1.2.1.19, 1.2.1.3), encoded by SDX48465.1.
- n-acetylglutamyl-phosphate + NADPH + H+ -> 2-Acetamido-5-oxopentanoate + NADP + Phosphate in the cytosol. N-acetyl-L-glutamate-5-semialdehyde:NADP+ 5-oxidoreductase (phosphrylating) (EC 1.2.1.38), encoded by SDW60899.1.
- Allophanate + H2O + 3 H+ -> 2 CO2 + 2 NH3 in the cytosol. Urea-1-carboxylate amidohydrolase (EC 3.5.1.54), encoded by SDX38295.1 and SDX38260.1.

Subsystem: Arginine and proline metabolism